Path2Models BMID000000140921: Xylene degradation
Organism: Pediococcus claussenii (strain ATCC BAA-344 / DSM 14800 / JCM 18046 / KCTC 3811 / P06)
3 reactions and 3 genes.
The model assigns no subsystems; reactions are grouped by the KEGG pathway of their KEGG reaction, so a group may be only a fragment of its pathway. Arrows are two-way because the pipeline did not curate directions.

- H(+) + NADH(2-) + acetyl-CoA(4-) ⇌ CoA + acetaldehyde + NAD(+) in the intracellular. acetaldehyde:NAD+ oxidoreductase (CoA-acetylating) (EC 1.2.1.10), encoded by PECL_451.
- H(+) + NADH(2-) + propionyl-CoA(4-) ⇌ CoA + NAD(+) + propanal in the intracellular. propanal:NAD+ oxidoreductase (CoA-acylating) (EC 1.2.1.10, 1.2.1.27), encoded by PECL_1370.
- 2-Hydroxy-5-methyl-cis,cis-muconate ⇌ 5-methyl-2-oxo-3-hexene-1,6-dioate in the intracellular. 2-Hydroxy-5-methyl-cis,cis-muconate 2-Oxo-5-methyl-cis-muconate isomerase (EC 5.3.2.-), encoded by PECL_1028.